A KEGG organism pathway
Organism: Salinarchaeum sp. IM2453 (Prokaryotes > Archaea > Methanobacteriota > Salinarchaeum)
The steps and any description are KEGG's general ones. This genome's genes are matched to them by orthology.

Genes
- K0C01_06985: protein translocase SEC61 complex subunit gamma [K07342]
- K0C01_01850: CDC48 family AAA ATPase [K13525]
- K0C01_07635: CDC48 family AAA ATPase [K13525]
- K0C01_05855: Hsp20/alpha crystallin family protein [K13993]
- K0C01_07430: Hsp20/alpha crystallin family protein [K13993]
- K0C01_12430: Hsp20/alpha crystallin family protein [K13993]
- K0C01_02000: translation initiation factor IF-2 subunit alpha [K03237]

Name of this pathway: Protein processing in endoplasmic reticulum - Salinarchaeum sp. IM2453
KEGG pathway saim04141
Class: Genetic Information Processing > Folding, sorting and degradation
